487.517 (emmamglass/Bacterial_Pathogens_GENRE_Database): Phenylpropanoid biosynthesis
Organism: Neisseria meningitidis
3 reactions and 2 genes.
The model file names no subsystems; reactions are grouped by the subsystem or pathway that their identifiers have in BiGG, VMH, KEGG or MetaCyc, so a group may be only a fragment of its pathway.
Identifiers like nmx:NMA510612_0557 are KEGG genes, often of other species, which seem to stand in for this genome's matching genes.

1. phenylacrylic acid decarboxylase, EC 4.1.1.-
   4-Coumarate + H+ -> 4-Vinylphenol + CO2  (cytosol)
   Genes: nmx:NMA510612_0557

2. rxn02415, EC 4.1.1.-
   Caffeate + H+ -> 3,4-Dihydroxystyrene + CO2  (cytosol)
   Genes: nmx:NMA510612_0557

3. S-Adenosyl-L-Methionine:Caffeoyl-Coa 3-O-Methyltransferase, EC 2.1.1.104
   5-Hydroxyferuloyl-CoA + S-Adenosyl-L-methionine <-> Sinapoyl-CoA + S-Adenosyl-homocysteine + H+  (cytosol)
   Genes: npu:Npun_R3683